One subsystem of Path2Models BMID000000140215, a genome-scale metabolic model of Streptococcus equi subsp. equi (strain 4047): 1 reaction and 1 gene.
The model assigns no subsystems; reactions are grouped by the KEGG pathway of their KEGG reaction, so a group may be only a fragment of its pathway. Arrows are two-way because the pipeline did not curate directions.

reaction | equation | compartment | EC | gene rule | PMID
delta2-isopentenyl-diphosphate:tRNA isopentenyltransferase | Dimethylallyl diphosphate + polynucleotide ⇌ diphosphate(3-) + tRNA containing 6-isopentenyladenosine | intracellular | 2.5.1.75, 2.5.1.8 | SEQ_1432 | -

Subsystem: Zeatin biosynthesis